Escherichia_coli_K12_SEED_model (Dordt-Statistics-Research/Bacterial-Code): Oxidative Phosphorylation
Organism: Escherichia coli K-12
48 reactions and 94 genes.
The model file names no subsystems; reactions are grouped by the subsystem or pathway that their identifiers have in BiGG, VMH, KEGG or MetaCyc, so a group may be only a fragment of its pathway.

reaction | equation | compartment | EC | gene rule | PMID
ATPS4rpp_c0: ATP synthase four protons for one ATP periplasm | 4 H+ [periplasm] + ADP [cytosol_0] + Phosphate [cytosol_0] ⇌ H2O [cytosol_0] + ATP [cytosol_0] + 3 H+ [cytosol_0] | several | 3.6.3.14 | (fig|83333.1.peg.3673 and fig|83333.1.peg.3674 and fig|83333.1.peg.3675 and fig|83333.1.peg.3668 and fig|83333.1.peg.3669 and fig|83333.1.peg.3670 and fig|83333.1.peg.3671 and fig|83333.1.peg.3672 and fig|83333.1.peg.3676) or (fig|83333.1.peg.3673 and fig|83333.1.peg.3674 and fig|83333.1.peg.3675 and fig|83333.1.peg.3668 and fig|83333.1.peg.3669 and fig|83333.1.peg.3670 and fig|83333.1.peg.3671 and fig|83333.1.peg.3672) | -
CRNBTCT_c0: gamma butyrobetainyl CoA carnitine CoA transferase | Carnitine + gamma-butyrobetainyl-CoA ⇌ gamma-butyrobetaine + Carnitinyl-CoA | cytosol_0 | 2.8.3.21 | fig|83333.1.peg.39 | -
CRNCAR_c0: carnitine CoA racemase | Carnitinyl-CoA ⇌ D-carnitinyl-CoA | cytosol_0 | 5.1.1 | fig|83333.1.peg.37 | -
CRNCBCT_c0: crotonobetainyl CoA carnitine CoA transferase | Carnitine + crotonobetainyl-CoA ⇌ crotonobetaine + Carnitinyl-CoA | cytosol_0 | 2.8.3.21 | fig|83333.1.peg.39 | -
CTBTCAL2_c0: Crotonobetaine CoA Ligase | CoA + ATP + crotonobetaine → ADP + crotonobetainyl-CoA + Phosphate | cytosol_0 | - | fig|83333.1.peg.38 | -
CRNCDH_c0: Carnityl CoA dehydratse | Carnitinyl-CoA ⇌ H2O + crotonobetainyl-CoA | cytosol_0 | 4.2.1.149 | fig|83333.1.peg.37 | -
CRNCAL2_c0: Carnitine CoA Ligase | CoA + Carnitine + ATP → ADP + Phosphate + Carnitinyl-CoA | cytosol_0 | - | fig|83333.1.peg.38 | -
CRNDCAL2_c0: D Carnitine CoA Ligase | CoA + ATP + D-Carnitine → D-carnitinyl-CoA + ADP + Phosphate | cytosol_0 | - | fig|83333.1.peg.38 | -
CYTBDpp_c0: cytochrome oxidase bd ubiquinol 8 2 protons periplasm | Ubiquinol-8 [cytosol_0] + 2 H+ [cytosol_0] + 0.5 O2 [cytosol_0] → 2 H+ [periplasm] + H2O [cytosol_0] + Ubiquinone-8 [cytosol_0] | several | - | (fig|83333.1.peg.962 and fig|83333.1.peg.963) or (fig|83333.1.peg.725 and fig|83333.1.peg.726) | -
CYTBO3_4pp_c0: CustomReaction | Ubiquinol-8 [cytosol_0] + 4 H+ [cytosol_0] + 0.5 O2 [cytosol_0] → 4 H+ [periplasm] + H2O [cytosol_0] + Ubiquinone-8 [cytosol_0] | several | - | fig|83333.1.peg.426 and fig|83333.1.peg.427 and fig|83333.1.peg.428 and fig|83333.1.peg.429 | -
FDH4pp_c0: CustomReaction | 2 H+ [cytosol_0] + Formate [periplasm] + Ubiquinone-8 [cytosol_0] → H+ [periplasm] + CO2 [periplasm] + Ubiquinol-8 [cytosol_0] | several | - | (fig|83333.1.peg.3812 and fig|83333.1.peg.3813 and fig|83333.1.peg.3814) or (fig|83333.1.peg.1460 and fig|83333.1.peg.1462 and fig|83333.1.peg.1463) | -
G3PD5_c0: glycerol 3 phosphate dehydrogenase ubiquinone 8 | Glycerol-3-phosphate + Ubiquinone-8 → Glycerone-phosphate + Ubiquinol-8 | cytosol_0 | 1.1.99.5 | (fig|83333.1.peg.2214 and fig|83333.1.peg.2215 and fig|83333.1.peg.2216) or fig|83333.1.peg.3360 | -
GLCDpp_c0: Glucose dehydrogenase ubiquinone 8 as acceptor periplasm | H2O [periplasm] + D-Glucose [periplasm] + Ubiquinone-8 [cytosol_0] → H+ [periplasm] + GLCN [periplasm] + Ubiquinol-8 [cytosol_0] | several | - | fig|83333.1.peg.124 or fig|83333.1.peg.823 | -
HYD1pp_c0: hydrogenase ubiquinone 8 2 protons periplasm | H2 [cytosol_0] + 2 H+ [cytosol_0] + Ubiquinone-8 [cytosol_0] → 2 H+ [periplasm] + Ubiquinol-8 [cytosol_0] | several | 1.18.99.1 | (fig|83333.1.peg.956 and fig|83333.1.peg.957 and fig|83333.1.peg.958) or (fig|83333.1.peg.2944 and fig|83333.1.peg.2945 and fig|83333.1.peg.2946 and fig|83333.1.peg.2947) or (fig|83333.1.peg.2674 and fig|83333.1.peg.2675 and fig|83333.1.peg.2676 and fig|83333.1.peg.2677 and fig|83333.1.peg.2678 and fig|83333.1.peg.2679) | -
LDH_D2_c0: D lactate dehydrogenase | D-Lactate + Ubiquinone-8 → Pyruvate + Ubiquinol-8 | cytosol_0 | 1.1.2.4 | fig|83333.1.peg.2107 | -
POX_c0: pyruvate oxidase | Pyruvate + H2O + Ubiquinone-8 → Ubiquinol-8 + CO2 + Acetate | cytosol_0 | 1.2.2.2 | fig|83333.1.peg.857 | -
NADH16pp_c0: NADH dehydrogenase ubiquinone 8 3 protons periplasm | NADH [cytosol_0] + 4 H+ [cytosol_0] + Ubiquinone-8 [cytosol_0] → NAD [cytosol_0] + 3 H+ [periplasm] + Ubiquinol-8 [cytosol_0] | several | 1.6.5.3 | fig|83333.1.peg.2250 and fig|83333.1.peg.2251 and fig|83333.1.peg.2252 and fig|83333.1.peg.2253 and fig|83333.1.peg.2254 and fig|83333.1.peg.2255 and fig|83333.1.peg.2256 and fig|83333.1.peg.2257 and fig|83333.1.peg.2258 and fig|83333.1.peg.2259 and fig|83333.1.peg.2260 and fig|83333.1.peg.2261 and fig|83333.1.peg.2262 | -
NADH5_c0: NADH dehydrogenase ubiquinone 8 | NADH + H+ + Ubiquinone-8 → NAD + Ubiquinol-8 | cytosol_0 | 1.6.5.3 | fig|83333.1.peg.1094 | -
NADPHQR2_c0: NADPH Quinone Reductase Ubiquinone 8 | NADPH + H+ + Ubiquinone-8 → NADP + Ubiquinol-8 | cytosol_0 | 1.6.99.6 | fig|83333.1.peg.2975 | -
NADTRHD_c0: NADPH NAD oxidoreductase B specific | NAD + NADPH → NADH + NADP | cytosol_0 | 1.6.1.2 | fig|83333.1.peg.3882 or (fig|83333.1.peg.1588 and fig|83333.1.peg.1589) | -
NO3R1pp_c0: Nitrate reductase Ubiquinol 8 periplasm | Ubiquinol-8 [cytosol_0] + 2 H+ [cytosol_0] + Nitrate [cytosol_0] → 2 H+ [periplasm] + H2O [cytosol_0] + Nitrite [cytosol_0] + Ubiquinone-8 [cytosol_0] | several | 1.7.99.4 | (fig|83333.1.peg.1451 and fig|83333.1.peg.1452 and fig|83333.1.peg.1453 and fig|83333.1.peg.1454) or (fig|83333.1.peg.1213 and fig|83333.1.peg.1214 and fig|83333.1.peg.1215 and fig|83333.1.peg.1216) | -
NTRIR2x_c0: ammonium hydroxide NADP oxidoreductase | 3 NADH + 5 H+ + Nitrite → NH3 + 3 NAD + 2 H2O | cytosol_0 | 1.7.1.4 | fig|83333.1.peg.3300 and fig|83333.1.peg.3301 | -
QMO2_c0: quinol monooxygenase Ubiquinol 8 | Ubiquinol-8 + 2 O2 → 2 O2- + 2 H+ + Ubiquinone-8 | cytosol_0 | - | fig|83333.1.peg.2976 | -
SUCDi_c0: succinate dehydrogenase irreversible | Succinate + Ubiquinone-8 → Fumarate + Ubiquinol-8 | cytosol_0 | 1.3.99.1 | fig|83333.1.peg.713 and fig|83333.1.peg.714 and fig|83333.1.peg.715 and fig|83333.1.peg.716 | -
THD2pp_c0: NADP transhydrogenase periplasm | NADH [cytosol_0] + 2 H+ [periplasm] + NADP [cytosol_0] → NAD [cytosol_0] + NADPH [cytosol_0] + 2 H+ [cytosol_0] | several | 1.6.1.1 | fig|83333.1.peg.1588 and fig|83333.1.peg.1589 | -
TRDR_c0: Thioredoxin reductase (NADPH) | trdox + NADPH + H+ → NADP + trdrd | cytosol_0 | 1.8.1.9 | (fig|83333.1.peg.3709 and fig|83333.1.peg.873) or (fig|83333.1.peg.873 and fig|83333.1.peg.2553) | -
CYTBD2pp_c0: cytochrome oxidase bd menaquinol 8 2 protons periplasm | Menaquinol 8 [cytosol_0] + 2 H+ [cytosol_0] + 0.5 O2 [cytosol_0] → 2 H+ [periplasm] + H2O [cytosol_0] + Menaquinone 8 [cytosol_0] | several | - | fig|83333.1.peg.962 and fig|83333.1.peg.963 | -
FDH5pp_c0: CustomReaction | 2 H+ [cytosol_0] + Menaquinone 8 [cytosol_0] + Formate [periplasm] → Menaquinol 8 [cytosol_0] + H+ [periplasm] + CO2 [periplasm] | several | - | (fig|83333.1.peg.1460 and fig|83333.1.peg.1462 and fig|83333.1.peg.1463) or (fig|83333.1.peg.3812 and fig|83333.1.peg.3813 and fig|83333.1.peg.3814) | -
DMSOR1_c0: Dimethyl sulfoxide reductase Menaquinol 8 | Menaquinol 8 + DMSO → H2O + Menaquinone 8 + Methyl sulfide | cytosol_0 | - | (fig|83333.1.peg.1573 and fig|83333.1.peg.1574 and fig|83333.1.peg.1575 and fig|83333.1.peg.1576) or (fig|83333.1.peg.879 and fig|83333.1.peg.880 and fig|83333.1.peg.881) | -
G3PD6_c0: glycerol 3 phosphate dehydrogenase menaquinone 8 | Glycerol-3-phosphate + Menaquinone 8 → Glycerone-phosphate + Menaquinol 8 | cytosol_0 | 1.1.99.5 | fig|83333.1.peg.2214 and fig|83333.1.peg.2215 and fig|83333.1.peg.2216 | -
DMSOR1pp_c0: Dimethyl sulfoxide reductase Menaquinol 8 periplasm | DMSO [periplasm] + Menaquinol 8 [cytosol_0] → H2O [periplasm] + Menaquinone 8 [cytosol_0] + Methyl sulfide [periplasm] | several | - | fig|83333.1.peg.1856 and fig|83333.1.peg.1857 | -
HYD2pp_c0: Hydrogenase menaquinone8 2 protons periplasm | H2 [cytosol_0] + 2 H+ [cytosol_0] + Menaquinone 8 [cytosol_0] → Menaquinol 8 [cytosol_0] + 2 H+ [periplasm] | several | 1.18.99.1 | (fig|83333.1.peg.956 and fig|83333.1.peg.957 and fig|83333.1.peg.958) or (fig|83333.1.peg.2944 and fig|83333.1.peg.2945 and fig|83333.1.peg.2946 and fig|83333.1.peg.2947) | -
NO3R2pp_c0: Nitrate reductase Menaquinol 8 periplasm | Menaquinol 8 [cytosol_0] + 2 H+ [cytosol_0] + Nitrate [cytosol_0] → 2 H+ [periplasm] + H2O [cytosol_0] + Nitrite [cytosol_0] + Menaquinone 8 [cytosol_0] | several | - | (fig|83333.1.peg.1451 and fig|83333.1.peg.1452 and fig|83333.1.peg.1453 and fig|83333.1.peg.1454) or (fig|83333.1.peg.1213 and fig|83333.1.peg.1214 and fig|83333.1.peg.1215 and fig|83333.1.peg.1216) | -
NADH10_c0: NADH dehydrogenase menaquinone 8 0 protons | NADH + H+ + Menaquinone 8 → NAD + Menaquinol 8 | cytosol_0 | 1.6.5.3 | fig|83333.1.peg.1094 | -
QMO3_c0: quinol monooxygenase menaquinol 8 | Menaquinol 8 + 2 O2 → 2 O2- + 2 H+ + Menaquinone 8 | cytosol_0 | - | fig|83333.1.peg.2976 | -
NADH17pp_c0: NADH dehydrogenase menaquinone 8 3 protons periplasm | NADH [cytosol_0] + 4 H+ [cytosol_0] + Menaquinone 8 [cytosol_0] → NAD [cytosol_0] + Menaquinol 8 [cytosol_0] + 3 H+ [periplasm] | several | 1.6.5.3 | fig|83333.1.peg.2250 and fig|83333.1.peg.2251 and fig|83333.1.peg.2252 and fig|83333.1.peg.2253 and fig|83333.1.peg.2254 and fig|83333.1.peg.2255 and fig|83333.1.peg.2256 and fig|83333.1.peg.2257 and fig|83333.1.peg.2258 and fig|83333.1.peg.2259 and fig|83333.1.peg.2260 and fig|83333.1.peg.2261 and fig|83333.1.peg.2262 | -
TMAOR1_c0: Trimethylamine N oxide reductase menaquinol 8 | (CH3)3NO + Menaquinol 8 + H+ → (CH3)3N + H2O + Menaquinone 8 | cytosol_0 | - | (fig|83333.1.peg.879 and fig|83333.1.peg.880 and fig|83333.1.peg.881) or (fig|83333.1.peg.1573 and fig|83333.1.peg.1574 and fig|83333.1.peg.1575 and fig|83333.1.peg.1576) | -
NADPHQR3_c0: NADPH Quinone Reductase Menaquinone 8 | NADPH + H+ + Menaquinone 8 → Menaquinol 8 + NADP | cytosol_0 | 1.6.99.6 | fig|83333.1.peg.2975 | -
TMAOR1pp_c0: Trimethylamine N oxide reductase menaquinol 8 periplasm | Menaquinol 8 [cytosol_0] + (CH3)3NO [periplasm] + H+ [periplasm] → (CH3)3N [periplasm] + H2O [periplasm] + Menaquinone 8 [cytosol_0] | several | - | (fig|83333.1.peg.983 and fig|83333.1.peg.984) or (fig|83333.1.peg.1856 and fig|83333.1.peg.1857) | -
DMSOR2_c0: Dimethyl sulfoxide reductase Demethylmenaquinol 8 | 2-Demethylmenaquinol 8 + DMSO → H2O + 2-Demethylmenaquinone 8 + Methyl sulfide | cytosol_0 | - | fig|83333.1.peg.879 and fig|83333.1.peg.880 and fig|83333.1.peg.881 | -
G3PD7_c0: glycerol 3 phosphate dehydrogenase demethylmenaquinone 8 | Glycerol-3-phosphate + 2-Demethylmenaquinone 8 → 2-Demethylmenaquinol 8 + Glycerone-phosphate | cytosol_0 | 1.1.99.5 | fig|83333.1.peg.2214 and fig|83333.1.peg.2215 and fig|83333.1.peg.2216 | -
DMSOR2pp_c0: Dimethyl sulfoxide reductase Demethylmenaquinol 8 periplasm | 2-Demethylmenaquinol 8 [cytosol_0] + DMSO [periplasm] → H2O [periplasm] + 2-Demethylmenaquinone 8 [cytosol_0] + Methyl sulfide [periplasm] | several | - | fig|83333.1.peg.1856 and fig|83333.1.peg.1857 | -
HYD3pp_c0: Hydrogenase Demethylmenaquinone 8 2 protons periplasm | H2 [cytosol_0] + 2-Demethylmenaquinone 8 [cytosol_0] + 2 H+ [cytosol_0] → 2-Demethylmenaquinol 8 [cytosol_0] + 2 H+ [periplasm] | several | 1.18.99.1 | (fig|83333.1.peg.956 and fig|83333.1.peg.957 and fig|83333.1.peg.958) or (fig|83333.1.peg.2944 and fig|83333.1.peg.2945 and fig|83333.1.peg.2946 and fig|83333.1.peg.2947) | -
TMAOR2_c0: Trimethylamine N oxide reductase demethylmenaquinol 8 | (CH3)3NO + 2-Demethylmenaquinol 8 + H+ → (CH3)3N + H2O + 2-Demethylmenaquinone 8 | cytosol_0 | - | fig|83333.1.peg.879 and fig|83333.1.peg.880 and fig|83333.1.peg.881 | -
NADH18pp_c0: NADH dehydrogenase demethylmenaquinone 8 3 protons periplasm | NADH [cytosol_0] + 2-Demethylmenaquinone 8 [cytosol_0] + 4 H+ [cytosol_0] → 2-Demethylmenaquinol 8 [cytosol_0] + NAD [cytosol_0] + 3 H+ [periplasm] | several | 1.6.5.3 | fig|83333.1.peg.2250 and fig|83333.1.peg.2251 and fig|83333.1.peg.2252 and fig|83333.1.peg.2253 and fig|83333.1.peg.2254 and fig|83333.1.peg.2255 and fig|83333.1.peg.2256 and fig|83333.1.peg.2257 and fig|83333.1.peg.2258 and fig|83333.1.peg.2259 and fig|83333.1.peg.2260 and fig|83333.1.peg.2261 and fig|83333.1.peg.2262 | -
TMAOR2pp_c0: Trimethylamine N oxide reductase demethylmenaquinol 8 periplasm | 2-Demethylmenaquinol 8 [cytosol_0] + (CH3)3NO [periplasm] + H+ [periplasm] → (CH3)3N [periplasm] + H2O [periplasm] + 2-Demethylmenaquinone 8 [cytosol_0] | several | - | (fig|83333.1.peg.983 and fig|83333.1.peg.984) or (fig|83333.1.peg.1856 and fig|83333.1.peg.1857) | -
NADH9_c0: NADH dehydrogenase demethylmenaquinone 8 0 protons | NADH + 2-Demethylmenaquinone 8 + H+ → 2-Demethylmenaquinol 8 + NAD | cytosol_0 | 1.6.5.3 | fig|83333.1.peg.1094 | -
NADPHQR4_c0: NADPH Quinone Reductase 2 Demethylmenaquinone 8 | 2-Demethylmenaquinone 8 + NADPH + H+ → 2-Demethylmenaquinol 8 + NADP | cytosol_0 | 1.6.99.6 | fig|83333.1.peg.2975 | -

Genes: fig|83333.1.peg.3673, fig|83333.1.peg.3674, fig|83333.1.peg.3675, fig|83333.1.peg.3668, fig|83333.1.peg.3669, fig|83333.1.peg.3670, fig|83333.1.peg.3671, fig|83333.1.peg.3672, fig|83333.1.peg.3676, fig|83333.1.peg.39, fig|83333.1.peg.38, fig|83333.1.peg.37, fig|83333.1.peg.962, fig|83333.1.peg.963, fig|83333.1.peg.725, fig|83333.1.peg.726, fig|83333.1.peg.426, fig|83333.1.peg.427, fig|83333.1.peg.428, fig|83333.1.peg.429, fig|83333.1.peg.1573, fig|83333.1.peg.1574, fig|83333.1.peg.1575, fig|83333.1.peg.1576, fig|83333.1.peg.879, fig|83333.1.peg.880, fig|83333.1.peg.881, fig|83333.1.peg.1856, fig|83333.1.peg.1857, fig|83333.1.peg.3812, fig|83333.1.peg.3813, fig|83333.1.peg.3814, fig|83333.1.peg.1460, fig|83333.1.peg.1462, fig|83333.1.peg.1463, fig|83333.1.peg.2214, fig|83333.1.peg.2215, fig|83333.1.peg.2216, fig|83333.1.peg.3360, fig|83333.1.peg.124, fig|83333.1.peg.823, fig|83333.1.peg.956, fig|83333.1.peg.957, fig|83333.1.peg.958, fig|83333.1.peg.2944, fig|83333.1.peg.2945, fig|83333.1.peg.2946, fig|83333.1.peg.2947, fig|83333.1.peg.2674, fig|83333.1.peg.2675, fig|83333.1.peg.2676, fig|83333.1.peg.2677, fig|83333.1.peg.2678, fig|83333.1.peg.2679, fig|83333.1.peg.2107, fig|83333.1.peg.1094, fig|83333.1.peg.2250, fig|83333.1.peg.2251, fig|83333.1.peg.2252, fig|83333.1.peg.2253, fig|83333.1.peg.2254, fig|83333.1.peg.2255, fig|83333.1.peg.2256, fig|83333.1.peg.2257, fig|83333.1.peg.2258, fig|83333.1.peg.2259, fig|83333.1.peg.2260, fig|83333.1.peg.2261, fig|83333.1.peg.2262, fig|83333.1.peg.2975, fig|83333.1.peg.3882, fig|83333.1.peg.1588, fig|83333.1.peg.1589, fig|83333.1.peg.1451, fig|83333.1.peg.1452, fig|83333.1.peg.1453, fig|83333.1.peg.1454, fig|83333.1.peg.1213, fig|83333.1.peg.1214, fig|83333.1.peg.1215, fig|83333.1.peg.1216, fig|83333.1.peg.3300, fig|83333.1.peg.3301, fig|83333.1.peg.857, fig|83333.1.peg.2976, fig|83333.1.peg.713, fig|83333.1.peg.714, fig|83333.1.peg.715, fig|83333.1.peg.716, fig|83333.1.peg.983, fig|83333.1.peg.984, fig|83333.1.peg.3709, fig|83333.1.peg.873, fig|83333.1.peg.2553